KBase model GCF_000022145.1: Glyoxylate and dicarboxylate metabolism
Organism: Anaeromyxobacter dehalogenans 2CP-1
12 reactions and 26 genes.
The model file names no subsystems; reactions are grouped by the subsystem or pathway that their identifiers have in BiGG, VMH, KEGG or MetaCyc, so a group may be only a fragment of its pathway.

reaction | equation | compartment | EC | gene rule | PMID
rxn02168_c0: (3R)-3-Hydroxybutanoyl-CoA hydro-lyase | (R)-3-Hydroxybutanoyl-CoA <=> H2O + Crotonyl-CoA | cytosol | 4.2.1.55 | A2CP1_RS19565 and A2CP1_RS11460 | -
rxn01280_c0: (R)-Glycerate:NAD+ oxidoreductase | NAD + Glycerate <=> NADH + H+ + Tartronate semialdehyde | cytosol | 1.1.1.60 | A2CP1_RS03040 | -
rxn01281_c0: (R)-Glycerate:NADP+ oxidoreductase | NADP + Glycerate <=> NADPH + H+ + Tartronate semialdehyde | cytosol | 1.1.1.60 | A2CP1_RS03040 | -
rxn00336_c0: isocitrate glyoxylate-lyase (succinate-forming) | Isocitrate <=> Succinate + Glyoxalate | cytosol | 4.1.3.1 | A2CP1_RS08665 and A2CP1_RS16105 | -
rxn00324_c0: Glycolate:NADP+ oxidoreductase | NADP + Glycolate <=> NADPH + Glyoxalate + H+ | cytosol | 1.1.1.26, 1.1.1.79 | A2CP1_RS10485 | -
rxn00512_c0: Glycolate:NAD+ oxidoreductase | NAD + Glycolate <=> NADH + Glyoxalate + H+ | cytosol | 1.1.1.26, 1.1.1.29, 1.1.99.14 | A2CP1_RS10485 | -
rxn05734_c0: aldehyde dehydrogenase (glyoxylate, NAD) | H2O + NAD + Glyoxalate <=> NADH + 2 H+ + Oxalate | cytosol | - | A2CP1_RS06360 | -
rxn00691_c0: 10-Formyltetrahydrofolate amidohydrolase | H2O + 10-Formyltetrahydrofolate => Formate + H+ + Tetrahydrofolate | cytosol | 3.5.1.10 | A2CP1_RS09795 | -
rxn00371_c0: Formate:NAD+ oxidoreductase | NAD + Formate => NADH + CO2 | cytosol | 1.17.1.9, 1.2.1.2 | (A2CP1_RS09380 and A2CP1_RS09375) or (A2CP1_RS19625 and A2CP1_RS04355 and A2CP1_RS19620 and A2CP1_RS04350) or A2CP1_RS19635 or (A2CP1_RS09385 and A2CP1_RS19630 and A2CP1_RS04345 and A2CP1_RS09820) or (A2CP1_RS08270 and A2CP1_RS14180 and A2CP1_RS06660) or A2CP1_RS04360 | -
rxn00980_c0: 2-Phosphoglycolate phosphohydrolase | H2O + 2-Phosphoglycolate => Phosphate + Glycolate | cytosol | 3.1.3.18 | A2CP1_RS06220 and A2CP1_RS13805 | -
rxn00333_c0: Glycolate:oxygen 2-oxidoreductase | O2 + Glycolate => H2O2 + Glyoxalate | cytosol | 1.1.3.15 | A2CP1_RS15360 | -
rxn00979_c0: glycolaldehyde:NAD+ oxidoreductase | H2O + NAD + Glycolaldehyde => NADH + 2 H+ + Glycolate | cytosol | 1.2.1.21 | - | -

Genes: A2CP1_RS19565, A2CP1_RS11460, A2CP1_RS03040, A2CP1_RS08665, A2CP1_RS16105, A2CP1_RS10485, A2CP1_RS06360, A2CP1_RS15360, A2CP1_RS09795, A2CP1_RS09380, A2CP1_RS09375, A2CP1_RS19625, A2CP1_RS04355, A2CP1_RS19620, A2CP1_RS04350, A2CP1_RS19635, A2CP1_RS09385, A2CP1_RS19630, A2CP1_RS04345, A2CP1_RS09820, A2CP1_RS08270, A2CP1_RS14180, A2CP1_RS06660, A2CP1_RS04360, A2CP1_RS06220, A2CP1_RS13805